A KEGG organism pathway
Organism: Lentilactobacillus buchneri NRRL B-30929 (Prokaryotes > Bacteria > Bacilli > Lentilactobacillus)
The steps and any description are KEGG's general ones. This genome's genes are matched to them by orthology.

Reactions
- L-Tyrosine <=> 3-(4-Hydroxyphenyl)pyruvate. L-Tyrosine + 2-Oxoglutarate <=> 3-(4-Hydroxyphenyl)pyruvate + L-Glutamate (R00734, EC 2.6.1.9). Catalysed by histidinol-phosphate aminotransferase: Lbuc_0718, Lbuc_1791.
- Prephenate => 3-(4-Hydroxyphenyl)pyruvate. Prephenate + NAD+ <=> 3-(4-Hydroxyphenyl)pyruvate + CO2 + NADH + H+ (R01728, EC 1.3.1.12). Catalysed by prephenate dehydrogenase: Lbuc_0243.

Name of this pathway: Novobiocin biosynthesis - Lentilactobacillus buchneri NRRL B-30929
KEGG pathway lbh00401
Class: Metabolism > Biosynthesis of other secondary metabolites
